One subsystem of 1338.85 (emmamglass/Bacterial_Pathogens_GENRE_Database), a genome-scale metabolic model of Streptococcus intermedius: 9 reactions and 6 genes.
The model file names no subsystems; reactions are grouped by the subsystem or pathway that their identifiers have in BiGG, VMH, KEGG or MetaCyc, so a group may be only a fragment of its pathway.
Identifiers like fnf:BSQ88_09570 are KEGG genes, often of other species, which seem to stand in for this genome's matching genes.

1. Gtp 8,9-Hydrolase, EC 3.5.4.16
   H2O + GTP -> Formamidopyrimidine nucleoside triphosphate + H+  (cytosol)
   Genes: fnf:BSQ88_09570

2. Formamidopyrimidine Nucleoside Triphosphate Amidohydrolase, EC 3.5.4.16
   H2O + Formamidopyrimidine nucleoside triphosphate <-> 2,5-Diaminopyrimidine nucleoside triphosphate + Formate + H+  (cytosol)
   Genes: fnf:BSQ88_09570

3. 2,5-Diaminopyrimidine Nucleoside Triphosphate Mutase, EC 3.5.4.16
   2,5-Diaminopyrimidine nucleoside triphosphate <-> 2,5-Diamino-6-(5'-triphosphoryl-3',4'-trihydroxy-2'-oxopentyl)- amino-4-oxopyrimidine  (cytosol)
   Genes: fnf:BSQ88_09570

4. 2-Amino-4-Hydroxy-6-(Erythro-1,2,3-Trihydroxypropyl) Dihydropteridine Triphosphate Hydrolase, EC 3.5.4.16
   2,5-Diamino-6-(5'-triphosphoryl-3',4'-trihydroxy-2'-oxopentyl)- amino-4-oxopyrimidine -> 7,8-Dihydroneopterin 3'-triphosphate + H2O  (cytosol)
   Genes: fnf:BSQ88_09570

5. Dihydroneopterin triphosphate pyrophosphatase, EC 3.6.1.-, 3.6.1.67
   H2O + 7,8-Dihydroneopterin 3'-triphosphate -> Dihydroneopterin phosphate + PPi + H+  (cytosol)
   Genes: sib:SIR_0540

6. Folylpolyglutamate synthase, EC 6.3.2.17
   ATP + L-Glutamate + Tetrahydrofolate <-> THF-L-glutamate + ADP + Phosphate + H+  (cytosol)
   Genes: sie:SCIM_1472 or siu:SII_1764

7. Tetrahydrofolyl-[Glu](n):L-glutamate gamma-ligase (ADP-forming), EC 6.3.2.17
   ATP + L-Glutamate <-> ADP + Phosphate + THF-L-glutamate  (cytosol)
   Genes: sie:SCIM_1472 or siu:SII_1764

8. 7,8-dihydrofolate synthetase, EC 6.3.2.12, 6.3.2.17
   Dihydropteroate + ATP + L-Glutamate -> ADP + Phosphate + H+ + Dihydrofolate  (cytosol)
   Genes: sie:SCIM_1472 or siu:SII_1764

9. 7-Aminomethyl-7-Carbaguanine:Nadp+ Oxidoreductase, EC 1.7.1.13
   2 NADP + Base Q <-> 7-Cyano-7-deazaguanine + 2 NADPH + 3 H+  (cytosol)
   Genes: lfa:LFA_3198 or lcj:NCTC11976_01123

Genes: fnf:BSQ88_09570, sib:SIR_0540, sie:SCIM_1472, siu:SII_1764, lfa:LFA_3198, lcj:NCTC11976_01123

Subsystem: Folate biosynthesis